Cardiolipin Biosynthesis CL(14:0/22:5(7Z,10Z,13Z,16Z,19Z)/20:5(5Z,8Z,11Z,14Z,17Z)/18:1(9Z)) (SMP0661798)

Organism: Rattus norvegicus
Category: Metabolite Pathway / Metabolic

Summary
Cardiolipin (CL) is an important component of the inner mitochondrial membrane where it constitutes about 20% of the total lipid composition. It is essential for the optimal function of numerous enzymes that are involved in mitochondrial energy metabolism (Wikipedia). Cardiolipin biosynthesis occurs mainly in the mitochondria, but there also exists an alternative synthesis route for CDP-diacylglycerol that takes place in the endoplasmic reticulum. This second route may supplement this pathway. All membrane-localized enzymes are coloured dark green in the image. First, dihydroxyacetone phosphate (or glycerone phosphate) from glycolysis is used by the cytosolic enzyme glycerol-3-phosphate dehydrogenase [NAD(+)] to synthesize sn-glycerol 3-phosphate. Second, the mitochondrial outer membrane enzyme glycerol-3-phosphate acyltransferase esterifies an acyl-group to the sn-1 position of sn-glycerol 3-phosphate to form 1-acyl-sn-glycerol 3-phosphate (lysophosphatidic acid or LPA). Third, the enzyme 1-acyl-sn-glycerol-3-phosphate acyltransferase converts LPA into phosphatidic acid (PA or 1,2-diacyl-sn-glycerol 3-phosphate) by esterifying an acyl-group to the sn-2 position of the glycerol backbone. PA is then transferred to the inner mitochondrial membrane to continue cardiolipin synthesis. Fourth, magnesium-dependent phosphatidate cytidylyltransferase catalyzes the conversion of PA into CDP-diacylglycerol. Fifth, CDP-diacylglycerol--glycerol-3-phosphate 3-phosphatidyltransferase synthesizes phosphatidylglycerophosphate (PGP). Sixth, phosphatidylglycerophosphatase and protein-tyrosine phosphatase dephosphorylates PGP to form phosphatidylglycerol (PG). Last, cardiolipin synthase catalyzes the synthesis of cardiolipin by transferring a phosphatidyl group from a second CDP-diacylglycerol to PG. It requires a divalent metal cation cofactor.

References
PMID 15057822, PMID 22673903, PMID 15489334, PMID 15632090